# Biosynthesis of nucleotide sugars - Methylocystis echinoides
KEGG pathway meci01250
Organism: Methylocystis echinoides (Prokaryotes > Bacteria > Alphaproteobacteria > Methylocystis)
Derived from the reference map by orthology, which does not show that the pathway is active here.
Only part of this genome's gene assignments is listed here.
Class: Pathway map

UDP-MurNAc biosynthesis, Fru-6P => UDP-MurNAc (module M00995, complete in this genome):
1) D-Fructose 6-phosphate => D-Glucosamine 6-phosphate. Reaction R00768.
2) D-Glucosamine 6-phosphate => alpha-D-Glucosamine 1-phosphate. alpha-D-Glucosamine 1-phosphate <=> D-Glucosamine 6-phosphate (R02060, EC 5.4.2.10). Catalysed by phosphoglucosamine mutase: glmM (RVU70_15210).
3) alpha-D-Glucosamine 1-phosphate => N-Acetyl-alpha-D-glucosamine 1-phosphate. Acetyl-CoA + alpha-D-Glucosamine 1-phosphate <=> CoA + N-Acetyl-alpha-D-glucosamine 1-phosphate (R05332, EC 2.3.1.157). Catalysed by bifunctional UDP-N-acetylglucosamine pyrophosphorylase / glucosamine-1-phosphate N-acetyltransferase: glmU (RVU70_02990).
4) N-Acetyl-alpha-D-glucosamine 1-phosphate => UDP-N-acetyl-alpha-D-glucosamine. UTP + N-Acetyl-alpha-D-glucosamine 1-phosphate <=> Diphosphate + UDP-N-acetyl-alpha-D-glucosamine (R00416, EC 2.7.7.23). Catalysed by bifunctional UDP-N-acetylglucosamine pyrophosphorylase / glucosamine-1-phosphate N-acetyltransferase: glmU.
5) UDP-N-acetyl-alpha-D-glucosamine => UDP-N-acetyl-3-(1-carboxyvinyl)-D-glucosamine. Phosphoenolpyruvate + UDP-N-acetyl-alpha-D-glucosamine <=> UDP-N-acetyl-3-(1-carboxyvinyl)-D-glucosamine + Orthophosphate (R00660, EC 2.5.1.7). Catalysed by UDP-N-acetylglucosamine 1-carboxyvinyltransferase: murA (RVU70_04135).
6) UDP-N-acetyl-3-(1-carboxyvinyl)-D-glucosamine => UDP-N-acetylmuramate. UDP-N-acetylmuramate + NAD+ <=> UDP-N-acetyl-3-(1-carboxyvinyl)-D-glucosamine + NADH + H+ (R03191, EC 1.3.1.98). Catalysed by UDP-N-acetylmuramate dehydrogenase: murB (RVU70_12465). Alternatively: UDP-N-acetylmuramate + NADP+ <=> UDP-N-acetyl-3-(1-carboxyvinyl)-D-glucosamine + NADPH + H+ (R03192, EC 1.3.1.98). Catalysed by UDP-N-acetylmuramate dehydrogenase: murB.

dTDP-L-Rha biosynthesis, Glc-1P => dTDP-L-Rha (module M00793, complete in this genome):
1) D-Glucose 1-phosphate => dTDP-glucose. dTTP + D-Glucose 1-phosphate <=> Diphosphate + dTDP-glucose (R02328, EC 2.7.7.24). Catalysed by glucose-1-phosphate thymidylyltransferase: rfbA (RVU70_11020).
2) dTDP-glucose => dTDP-4-oxo-6-deoxy-D-glucose. dTDP-glucose <=> dTDP-4-oxo-6-deoxy-D-glucose + H2O (R06513, EC 4.2.1.46). Catalysed by dTDP-glucose 4,6-dehydratase: rfbB (RVU70_11030).
3) dTDP-4-oxo-6-deoxy-D-glucose <=> dTDP-4-dehydro-beta-L-rhamnose (R06514, EC 5.1.3.13). Catalysed by dTDP-4-dehydrorhamnose 3,5-epimerase: rfbC (RVU70_11025).
4) dTDP-4-dehydro-beta-L-rhamnose => dTDP-L-rhamnose. dTDP-L-rhamnose + NADP+ <=> dTDP-4-dehydro-beta-L-rhamnose + NADPH + H+ (R02777, EC 1.1.1.133). Catalysed by dTDP-4-dehydrorhamnose reductase: rfbD (RVU70_09385).

CDP-Abe biosynthesis, Glc-1P => CDP-Abe (module M01030, partly present):
1) D-Glucose 1-phosphate => CDP-glucose. CTP + D-Glucose 1-phosphate <=> Diphosphate + CDP-glucose (R00956, EC 2.7.7.33). Catalysed by glucose-1-phosphate cytidylyltransferase: rfbF (RVU70_06965).
2) CDP-glucose => CDP-4-dehydro-6-deoxy-D-glucose. CDP-glucose <=> CDP-4-dehydro-6-deoxy-D-glucose + H2O (R02426, EC 4.2.1.45). Catalysed by CDP-glucose 4,6-dehydratase: rfbG (RVU70_06960).
3) CDP-4-dehydro-6-deoxy-D-glucose => CDP-4-dehydro-3,6-dideoxy-D-glucose. CDP-4-dehydro-3,6-dideoxy-D-glucose + NAD+ + H2O <=> CDP-4-dehydro-6-deoxy-D-glucose + NADH + H+ (R03391, EC 1.17.1.1). Catalysed by CDP-4-dehydro-6-deoxyglucose reductase, E1: rfbH (RVU70_06955). Alternatively: CDP-4-dehydro-3,6-dideoxy-D-glucose + NADP+ + H2O <=> CDP-4-dehydro-6-deoxy-D-glucose + NADPH + H+ (R03392, EC 1.17.1.1). Catalysed by CDP-4-dehydro-6-deoxyglucose reductase, E1: rfbH.
4) CDP-4-dehydro-3,6-dideoxy-D-glucose => CDP-abequose. Reaction R08711.

CMP-KDO biosynthesis, ribulose-5P => CMP-KDO (module M00063, partly present):
1) D-Ribulose 5-phosphate => D-Arabinose 5-phosphate. Reaction R01530.
2) D-Arabinose 5-phosphate => 3-Deoxy-D-manno-octulosonate 8-phosphate. 3-Deoxy-D-manno-octulosonate 8-phosphate + Orthophosphate <=> Phosphoenolpyruvate + D-Arabinose 5-phosphate + H2O (R03254, EC 2.5.1.55). Catalysed by 2-dehydro-3-deoxyphosphooctonate aldolase (KDO 8-P synthase): kdsA (RVU70_11035).
3) 3-Deoxy-D-manno-octulosonate 8-phosphate => 3-Deoxy-D-manno-octulosonate. Reaction R03350.
4) 3-Deoxy-D-manno-octulosonate => CMP-3-deoxy-D-manno-octulosonate. CTP + 3-Deoxy-D-manno-octulosonate <=> Diphosphate + CMP-3-deoxy-D-manno-octulosonate (R03351, EC 2.7.7.38). Catalysed by 3-deoxy-manno-octulosonate cytidylyltransferase (CMP-KDO synthetase): RVU70_15425.

UDP-Glc biosynthesis, Glc => UDP-Glc (module M00549, partly present):
1) alpha-D-Glucose => alpha-D-Glucose 6-phosphate. Reaction R01786 or R02189.
2) alpha-D-Glucose 6-phosphate => D-Glucose 1-phosphate. D-Glucose 1-phosphate <=> alpha-D-Glucose 6-phosphate (R00959, EC 5.4.2.2). Catalysed by phosphoglucomutase: RVU70_12555.
3) D-Glucose 1-phosphate => UDP-glucose. UTP + D-Glucose 1-phosphate <=> Diphosphate + UDP-glucose (R00289, EC 2.7.7.9). Catalysed by UTP--glucose-1-phosphate uridylyltransferase: galU (RVU70_08350).

UDP-GalNAcA biosynthesis, UDP-GlcNAc => UDP-GalNAcA (module M01036, partly present):
1) UDP-N-acetyl-alpha-D-glucosamine => UDP-N-acetyl-2-amino-2-deoxy-D-glucuronate. UDP-N-acetyl-alpha-D-glucosamine + 2 NAD+ + H2O <=> UDP-N-acetyl-2-amino-2-deoxy-D-glucuronate + 2 NADH + 2 H+ (R00421, EC 1.1.1.136). Catalysed by UDP-N-acetyl-D-glucosamine/UDP-N-acetyl-D-galactosamine dehydrogenase: tviB (RVU70_05810).
2) UDP-N-acetyl-2-amino-2-deoxy-D-glucuronate <=> UDP-N-acetyl-D-galactosaminuronic acid. Reaction R08706.
3) From the substrate of step 1: UDP-N-acetyl-alpha-D-glucosamine <=> UDP-N-acetyl-D-galactosamine. Reaction R00418.
4) UDP-N-acetyl-D-galactosamine => UDP-N-acetyl-D-galactosaminuronic acid. UDP-N-acetyl-D-galactosamine + 2 NAD+ + H2O <=> UDP-N-acetyl-D-galactosaminuronic acid + 2 NADH + 2 H+ (R06894, EC 1.1.1.-). Catalysed by UDP-N-acetyl-D-glucosamine/UDP-N-acetyl-D-galactosamine dehydrogenase: tviB.

Further reactions:
- GDP-mannose => GDP-4-dehydro-6-deoxy-D-mannose. GDP-mannose <=> GDP-4-dehydro-6-deoxy-D-mannose + H2O (R00888, EC 4.2.1.47). Catalysed by GDPmannose 4,6-dehydratase: gmd (RVU70_08020).
- N-Acetylmuramate => N-Acetylmuramic acid alpha-1-phosphate. N-Acetylmuramate + ATP <=> N-Acetylmuramic acid alpha-1-phosphate + ADP (R11024, EC 2.7.1.221). Catalysed by N-acetylmuramate 1-kinase: tsaE (RVU70_13025).
- UDP-glucose => UDP-glucuronate. UDP-glucose + H2O + 2 NAD+ <=> UDP-glucuronate + 2 NADH + 2 H+ (R00286, EC 1.1.1.22). Catalysed by UDPglucose 6-dehydrogenase: RVU70_10505.
- alpha-D-Galactose => alpha-D-Galactose 1-phosphate. ATP + alpha-D-Galactose <=> ADP + alpha-D-Galactose 1-phosphate (R01092, EC 2.7.1.6). Catalysed by galactokinase: galK (RVU70_10780).
- UDP-glucose <=> UDP-alpha-D-galactose (R00291, EC 5.1.3.2). Catalysed by UDP-glucose 4-epimerase: galE (RVU70_08355).
- D-Glucose 1-phosphate => ADP-glucose. ATP + D-Glucose 1-phosphate <=> Diphosphate + ADP-glucose (R00948, EC 2.7.7.27). Catalysed by glucose-1-phosphate adenylyltransferase: glgC (RVU70_07780).
- alpha-D-Glucose 6-phosphate <=> D-Fructose 6-phosphate (R13199, EC 5.3.1.9). Catalysed by glucose-6-phosphate isomerase: pgi (RVU70_02740).
- N-Acetyl-D-glucosamine => N-Acetyl-alpha-D-glucosamine 1-phosphate. N-Acetyl-D-glucosamine + ATP <=> N-Acetyl-alpha-D-glucosamine 1-phosphate + ADP (R08968, EC 2.7.1.162, 2.7.1.-). Catalysed by N-acetylmuramate 1-kinase: tsaE.

Modules complete in this genome:
- UDP-Gal biosynthesis, Gal => UDP-Gal (M00554)
- dTDP-L-Rha biosynthesis, Glc-1P => dTDP-L-Rha (M00793)
- UDP-GlcNAc biosynthesis, prokaryotes, Fru-6P => UDP-GlcNAc (M00909)
- UDP-MurNAc biosynthesis, Fru-6P => UDP-MurNAc (M00995)
- UDP-GlcA/GalA biosynthesis, UDP-Glc => UDP-GlcA => UDP-GalA (M00999)
- UDP-Galf biosynthesis, UDP-Glc => UDP-Galf (M01004)
- GDP-D-Rha biosynthesis, GDP-Man => GDP-D-Rha (M01018)
